Cell wall biosynthesis in Porphyromonas gingivalis A7436
Subsystem of AGORA2 Porphyromonas gingivalis A7436, a genome-scale metabolic model of Porphyromonas gingivalis A7436, version 2.01. It holds 35 reactions and 13 genes.
Reactions are grouped by the subsystem they have in other AGORA2 strains.

1. CDP-glycerol polyglycerophosphate glycerophosphotransferase
   N-Acetyl-beta-D-mannosaminyl-1,4-N-acetyl-D- glucosaminyldiphosphoundecaprenol + 45 CDPglycerol <-> 45 CMP + 45 H+ + Prenol-45n teichoic acid  (cytoplasm)
   Genes: Porphyromonas_gingivalis_A7436__.RAST.CDS.135 and unknown gene

2. glucosamine-1-phosphate N-acetyltransferase, EC 2.3.1.157
   Acetyl-CoA + D-Glucosamine 1-phosphate -> N-Acetyl-D-glucosamine 1-phosphate + CoA + H+  (cytoplasm)

3. phosphoglucosamine mutase, EC 5.4.2.10
   D-Glucosamine 1-phosphate <-> D-Glucosamine 6-phosphate  (cytoplasm)
   Genes: Porphyromonas_gingivalis_A7436__.RAST.CDS.964

4. DTDP-4-Dehydrorhamnose 3, 5-Epimerase, EC 5.1.3.13
   dTDP-4-dehydro-6-deoxy-alpha-D-glucose(2-) -> dTDP-4-dehydro-6-deoxy-L-mannose(2-)  (cytoplasm)
   Genes: Porphyromonas_gingivalis_A7436__.RAST.CDS.455

5. myristoyl-lipoteichoic acid synthesis (n=24), linked, unsubstituted, EC 2.7.8.12
   24 CDPglycerol + Diglucosyl-1,2 dimyristoylglycerol <-> 24 CMP + 24 H+ + Myristoyllipoteichoic acid (n=24), linked, unsubstituted  (cytoplasm)
   Genes: Porphyromonas_gingivalis_A7436__.RAST.CDS.135

6. myristoyl-lipoteichoic acid synthesis (n=24), linked, N-acetylglucosamine substituted, EC 2.7.8.-
   Myristoyllipoteichoic acid (n=24), linked, unsubstituted + 24 UDP-N-acetyl-alpha-D-glucosamine(2-) <-> 24 H+ + Myristoyllipoteichoic acid (n=24), linked, N-acetyl-D-glucosamine + 24 UDP  (cytoplasm)
   Genes: Porphyromonas_gingivalis_A7436__.RAST.CDS.109

7. palmitoyl-lipoteichoic acid synthesis (n=24), linked, unsubstituted, EC 2.7.8.12
   24 CDPglycerol + Diglucosyl-1,2 dipalmitoylglycerol <-> 24 CMP + 24 H+ + Palmitoyllipoteichoic acid (n=24), linked, unsubstituted  (cytoplasm)
   Genes: Porphyromonas_gingivalis_A7436__.RAST.CDS.135

8. palmitoyl-lipoteichoic acid synthesis (n=24), linked, N-acetylglucosamine substituted, EC 2.7.8.-
   Palmitoyllipoteichoic acid (n=24), linked, unsubstituted + 24 UDP-N-acetyl-alpha-D-glucosamine(2-) <-> 24 H+ + Palmitoyllipoteichoic acid (n=24), linked, N-acetyl-D-glucosamine + 24 UDP  (cytoplasm)
   Genes: Porphyromonas_gingivalis_A7436__.RAST.CDS.109

9. stearoyl-lipoteichoic acid synthesis (n=24), linked, unsubstituted, EC 2.7.8.12
   24 CDPglycerol + Diglucosyl-1,2 distearoylglycerol <-> 24 CMP + 24 H+ + Stearoyllipoteichoic acid (n=24), linked, unsubstituted  (cytoplasm)
   Genes: Porphyromonas_gingivalis_A7436__.RAST.CDS.135

10. stearoyl-lipoteichoic acid synthesis (n=24), linked, N-acetylglucosamine substituted, EC 2.7.8.-
   Stearoyllipoteichoic acid (n=24), linked, unsubstituted + 24 UDP-N-acetyl-alpha-D-glucosamine(2-) <-> 24 H+ + Stearoyllipoteichoic acid (n=24), linked, N-acetyl-D-glucosamine + 24 UDP  (cytoplasm)
   Genes: Porphyromonas_gingivalis_A7436__.RAST.CDS.109

11. anteisopentadecanoyl-lipoteichoic acid synthesis (n=24), linked, unsubstituted, EC 2.7.8.12
   24 CDPglycerol + Diglucosyl-1,2 dianteisopentadecanoylglycerol <-> Anteisopentadecanoyllipoteichoic acid (n=24), linked, unsubstituted + 24 CMP + 24 H+  (cytoplasm)
   Genes: Porphyromonas_gingivalis_A7436__.RAST.CDS.135

12. anteisopentadecanoyl-lipoteichoic acid synthesis (n=24), linked, N-acetylglucosamine substituted, EC 2.7.8.-
   Anteisopentadecanoyllipoteichoic acid (n=24), linked, unsubstituted + 24 UDP-N-acetyl-alpha-D-glucosamine(2-) <-> Anteisopentadecanoyllipoteichoic acid (n=24), linked, N-acetyl-D-glucosamine + 24 H+ + 24 UDP  (cytoplasm)
   Genes: Porphyromonas_gingivalis_A7436__.RAST.CDS.109

13. anteisoheptadecanoyl-lipoteichoic acid synthesis (n=24), linked, unsubstituted, EC 2.7.8.12
   24 CDPglycerol + Diglucosyl-1,2 dianteisoheptadecanoylglycerol <-> Anteisoheptadecanoyllipoteichoic acid (n=24), linked, unsubstituted + 24 CMP + 24 H+  (cytoplasm)
   Genes: Porphyromonas_gingivalis_A7436__.RAST.CDS.135

14. anteisoheptadecanoyl-lipoteichoic acid synthesis (n=24), linked, N-acetylglucosamine substituted, EC 2.7.8.-
   Anteisoheptadecanoyllipoteichoic acid (n=24), linked, unsubstituted + 24 UDP-N-acetyl-alpha-D-glucosamine(2-) <-> Anteisoheptadecanoyllipoteichoic acid (n=24), linked, N-acetyl-D-glucosamine + 24 H+ + 24 UDP  (cytoplasm)
   Genes: Porphyromonas_gingivalis_A7436__.RAST.CDS.109

15. isotetradecanoyl-lipoteichoic acid synthesis (n=24), linked, unsubstituted, EC 2.7.8.12
   24 CDPglycerol + Diglucosyl-1,2 diisotetradecanoylglycerol <-> 24 CMP + 24 H+ + Isotetradecanoyllipoteichoic acid (n=24), linked, unsubstituted  (cytoplasm)
   Genes: Porphyromonas_gingivalis_A7436__.RAST.CDS.135

16. isotetradecanoyl-lipoteichoic acid synthesis (n=24), linked, N-acetylglucosamine substituted, EC 2.7.8.-
   Isotetradecanoyllipoteichoic acid (n=24), linked, unsubstituted + 24 UDP-N-acetyl-alpha-D-glucosamine(2-) <-> 24 H+ + Isotetradecanoyllipoteichoic acid (n=24), linked, N-acetyl-D-glucosamine + 24 UDP  (cytoplasm)
   Genes: Porphyromonas_gingivalis_A7436__.RAST.CDS.109

17. isopentadecanoyl-lipoteichoic acid synthesis (n=24), linked, unsubstituted, EC 2.7.8.12
   24 CDPglycerol + Diglucosyl-1,2 diisopentadecanoylglycerol <-> 24 CMP + 24 H+ + Isopentadecanoyllipoteichoic acid (n=24), linked, unsubstituted  (cytoplasm)
   Genes: Porphyromonas_gingivalis_A7436__.RAST.CDS.135

18. isopentadecanoyl-lipoteichoic acid synthesis (n=24), linked, N-acetylglucosamine substituted, EC 2.7.8.-
   Isopentadecanoyllipoteichoic acid (n=24), linked, unsubstituted + 24 UDP-N-acetyl-alpha-D-glucosamine(2-) <-> 24 H+ + Isopentadecanoyllipoteichoic acid (n=24), linked, N-acetyl-D-glucosamine + 24 UDP  (cytoplasm)
   Genes: Porphyromonas_gingivalis_A7436__.RAST.CDS.109

19. isohexadecanoyl-lipoteichoic acid synthesis (n=24), linked, unsubstituted, EC 2.7.8.12
   24 CDPglycerol + Diglucosyl-1,2 diisohexadecanoylglycerol <-> 24 CMP + 24 H+ + Isohexadecanoyllipoteichoic acid (n=24), linked, unsubstituted  (cytoplasm)
   Genes: Porphyromonas_gingivalis_A7436__.RAST.CDS.135

20. isohexadecanoyl-lipoteichoic acid synthesis (n=24), linked, N-acetylglucosamine substituted, EC 2.7.8.-
   Isohexadecanoyllipoteichoic acid (n=24), linked, unsubstituted + 24 UDP-N-acetyl-alpha-D-glucosamine(2-) <-> 24 H+ + Isohexadecanoyllipoteichoic acid (n=24), linked, N-acetyl-D-glucosamine + 24 UDP  (cytoplasm)
   Genes: Porphyromonas_gingivalis_A7436__.RAST.CDS.109

21. isoheptadecanoyl-lipoteichoic acid synthesis (n=24), linked, unsubstituted, EC 2.7.8.12
   24 CDPglycerol + Diglucosyl-1,2 diisoheptadecanoylglycerol <-> 24 CMP + 24 H+ + Isoheptadecanoyllipoteichoic acid (n=24), linked, unsubstituted  (cytoplasm)
   Genes: Porphyromonas_gingivalis_A7436__.RAST.CDS.135

22. isoheptadecanoyl-lipoteichoic acid synthesis (n=24), linked, N-acetylglucosamine substituted, EC 2.7.8.-
   Isoheptadecanoyllipoteichoic acid (n=24), linked, unsubstituted + 24 UDP-N-acetyl-alpha-D-glucosamine(2-) <-> 24 H+ + Isoheptadecanoyllipoteichoic acid (n=24), linked, N-acetyl-D-glucosamine + 24 UDP  (cytoplasm)
   Genes: Porphyromonas_gingivalis_A7436__.RAST.CDS.109

23. UDP-N-acetylenolpyruvoylglucosamine reductase, EC 1.1.1.158
   H+ + NADPH + UDP-N-acetyl-3-O-(1-carboxyvinyl)-D-glucosamine -> NADP+ + UDP-N-acetylmuramate  (cytoplasm)
   Genes: Porphyromonas_gingivalis_A7436__.RAST.CDS.660

24. UDP-N-acetylmuramoyl-L-alanine synthetase, EC 6.3.2.8
   L-alanine + ATP + UDP-N-acetylmuramate -> ADP + H+ + phosphate + UDP-N-acetylmuramoyl-L-alanine  (cytoplasm)
   Genes: Porphyromonas_gingivalis_A7436__.RAST.CDS.1480

25. UDP-N-acetylmuramoyl-L-alanyl-D-glutamate synthetase, EC 6.3.2.9
   ATP + D-Glutamate + UDP-N-acetylmuramoyl-L-alanine -> ADP + H+ + phosphate + UDP-N-acetylmuramoyl-L-alanyl-D-glutamate  (cytoplasm)
   Genes: Porphyromonas_gingivalis_A7436__.RAST.CDS.1483

26. UDP-N-acetylmuramoyl-L-alanyl-D-glutamyl-meso-2,6-diaminopimelate synthetase, EC 6.3.2.13
   meso-2,6-Diaminoheptanedioate + ATP + UDP-N-acetylmuramoyl-L-alanyl-D-glutamate -> ADP + H+ + phosphate + UDP-N-acetylmuramoyl-L-alanyl-D-gamma-glutamyl-meso-2,6-diaminopimelate  (cytoplasm)
   Genes: Porphyromonas_gingivalis_A7436__.RAST.CDS.1485

27. UDP-N-acetylmuramoyl-L-alanyl-D-glutamyl-meso-2,6-diaminopimeloyl-D-alanyl-D-alanine synthetase, EC 6.3.2.15
   D-Alanyl-D-alanine + ATP + UDP-N-acetylmuramoyl-L-alanyl-D-gamma-glutamyl-meso-2,6-diaminopimelate -> ADP + H+ + phosphate + UDP-N-acetylmuramoyl-L-alanyl-D-glutamyl-meso-2,6-diaminopimeloyl-D-alanyl-D-alanine  (cytoplasm)

28. phospho-N-acetylmuramoyl-pentapeptide-transferase (meso-2,6-diaminopimelate), EC 2.7.8.13
   Undecaprenyl phosphate + UDP-N-acetylmuramoyl-L-alanyl-D-glutamyl-meso-2,6-diaminopimeloyl-D-alanyl-D-alanine -> Undecaprenyl-diphospho-N-acetylmuramoyl-L-alanyl-D-glutamyl-meso-2,6-diaminopimeloyl-D-alanyl-D-alanine + UMP  (cytoplasm)
   Genes: Porphyromonas_gingivalis_A7436__.RAST.CDS.1484

29. UDP-N-acetylglucosamine-N-acetylmuramyl-(pentapeptide)pyrophosphoryl-undecaprenol N-acetylglucosamine transferase, EC 2.4.1.227
   UDP-N-acetyl-alpha-D-glucosamine(2-) + Undecaprenyl-diphospho-N-acetylmuramoyl-L-alanyl-D-glutamyl-meso-2,6-diaminopimeloyl-D-alanyl-D-alanine -> H+ + Undecaprenyl-diphospho-N-acetylmuramoyl-(N-acetylglucosamine)-L-ala-D-glu-meso-2,6-diaminopimeloyl-D-ala-D-ala + UDP  (cytoplasm)
   Genes: Porphyromonas_gingivalis_A7436__.RAST.CDS.1481

30. Peptidoglycan subunit synthesis
   Peptidoglycan polymer (n-1 subunits) + H+ + Undecaprenyl-diphospho-N-acetylmuramoyl-(N-acetylglucosamine)-L-ala-D-glu-meso-2,6-diaminopimeloyl-D-ala-D-ala -> Peptidoglycan polymer (n subunits) + CO2 + Undecaprenyl diphosphate  (cytoplasm)

31. undecaprenyl-diphosphatase, EC 3.6.1.27
   H2O + Undecaprenyl diphosphate -> H+ + phosphate + Undecaprenyl phosphate  (cytoplasm)
   Genes: Porphyromonas_gingivalis_A7436__.RAST.CDS.481

32. UDP-N-acetylglucosamine:undecaprenylphosphate N-acetylglucosamine -1-phosphate transferase, EC 2.7.8.33
   UDP-N-acetyl-alpha-D-glucosamine(2-) + Undecaprenyl phosphate -> UMP + Undecaprenyl diphospho N-acetyl-glucosamine  (cytoplasm)
   Genes: Porphyromonas_gingivalis_A7436__.RAST.CDS.109

33. phospho-N-acetylmuramoyl-pentapeptide-transferase (gamma-glutamate), EC 2.7.8.13
   UDP-N-acetylmuramoyl-L-alanyl-gamma-D-glutamyl-L-lysyl-D-alanyl-D-alanine + Undecaprenyl phosphate -> Undecaprenyl-diphospho-N-acetylmuramoyl-L-alanyl-gamma-D-glutamyl-L-lysyl-D-alanyl-D-alanine + UMP  (cytoplasm)
   Genes: Porphyromonas_gingivalis_A7436__.RAST.CDS.1484

34. UDP-N-acetylglucosamine-N-acetylmuramyl-(pentapeptide)pyrophosphoryl-undecaprenol N-acetylglucosamine transferase, EC 2.4.1.227
   Undecaprenyl-diphospho-N-acetylmuramoyl-L-alanyl-gamma-D-glutamyl-L-lysyl-D-alanyl-D-alanine + UDP-N-acetyl-alpha-D-glucosamine(2-) -> H+ + Undecaprenyl-diphospho-N-acetylmuramoyl-(N-acetylglucosamine)-L-alanyl-gamma-D-glutamyl-L-lysyl-D-alanyl-D-alanine + UDP  (cytoplasm)
   Genes: Porphyromonas_gingivalis_A7436__.RAST.CDS.1481

35. Undecaprenyl diphosphate synthase, EC 2.5.1.31
   Farnesyl diphosphate + 8 Isopentenyl diphosphate -> 8 Diphosphate + Undecaprenyl diphosphate  (cytoplasm)
   Genes: Porphyromonas_gingivalis_A7436__.RAST.CDS.2035 or Porphyromonas_gingivalis_A7436__.RAST.CDS.193

Genes: Porphyromonas_gingivalis_A7436__.RAST.CDS.109, Porphyromonas_gingivalis_A7436__.RAST.CDS.135, Porphyromonas_gingivalis_A7436__.RAST.CDS.1484, Porphyromonas_gingivalis_A7436__.RAST.CDS.964, Porphyromonas_gingivalis_A7436__.RAST.CDS.455, Porphyromonas_gingivalis_A7436__.RAST.CDS.1485, Porphyromonas_gingivalis_A7436__.RAST.CDS.1481, Porphyromonas_gingivalis_A7436__.RAST.CDS.1483, Porphyromonas_gingivalis_A7436__.RAST.CDS.1480, Porphyromonas_gingivalis_A7436__.RAST.CDS.660, Porphyromonas_gingivalis_A7436__.RAST.CDS.481, Porphyromonas_gingivalis_A7436__.RAST.CDS.2035, Porphyromonas_gingivalis_A7436__.RAST.CDS.193